KBase model GCF_000184345.1: genome-scale metabolic model of Winmispira thermophila DSM 6578

The model has 950 reactions, 903 metabolites and 544 genes. Metabolites by compartment: cytosol 827, extracellular space 76.
The model file names no subsystems; reactions are grouped by the subsystem or pathway that their identifiers have in BiGG, VMH, KEGG or MetaCyc, so a group may be only a fragment of its pathway.

Subsystems (reactions, genes):
- Reactions with no subsystem: 179, 163
- Exchange and demand reactions: 79, 0
- Glycerophospholipid metabolism: 77, 8
- Transport: 43, 39
- Purine metabolism: 41, 31
- Pyrimidine metabolism: 37, 24
- Transport, Inner Membrane: 26, 35
- Fatty acid biosynthesis: 22, 17
- Porphyrin and chlorophyll metabolism: 20, 9
- Glycolysis / Gluconeogenesis: 18, 20
- Phenylalanine, tyrosine and tryptophan biosynthesis: 18, 13
- Arginine and proline metabolism: 16, 16
- Glycine, serine and threonine metabolism: 16, 17
- Lipopolysaccharide biosynthesis: 16, 0
- Folate biosynthesis: 13, 8
- Terpenoid backbone biosynthesis: 13, 9
- Pentose phosphate pathway: 13, 12
- Cysteine and methionine metabolism: 12, 11
- Ubiquinone and other terpenoid-quinone biosynthesis: 12, 3
- Pentose and glucuronate interconversions: 11, 9
- Histidine metabolism: 11, 12
- Nicotinate and nicotinamide metabolism: 11, 9
- Fructose and mannose metabolism: 10, 10
- Alanine, aspartate and glutamate metabolism: 10, 13
- Pantothenate and CoA biosynthesis: 10, 8
- Lipopolysaccharide Biosynthesis / Recycling: 10, 0
- Starch and sucrose metabolism: 9, 13
- Riboflavin metabolism: 9, 5
- Valine, leucine and isoleucine biosynthesis: 9, 8
- Amino sugar and nucleotide sugar metabolism: 9, 13
- Galactose metabolism: 9, 12
- Pyruvate metabolism: 8, 8
- Peptidoglycan biosynthesis: 7, 4
- Streptomycin biosynthesis: 7, 4
- Glyoxylate and dicarboxylate metabolism: 7, 6
- Citrate cycle (TCA cycle): 6, 4
- One carbon pool by folate: 6, 3
- Inorganic Ion Transport and Metabolism: 6, 10
- Lysine biosynthesis: 6, 2
- Cofactor and Prosthetic Group Biosynthesis: 5, 7
- Alternate Carbon Metabolism: 5, 3
- Thiamine metabolism: 5, 3
- Vitamin B6 metabolism: 4, 5
- Sulfur metabolism: 3, 1
- Valine, leucine and isoleucine degradation: 3, 1
- Propanoate metabolism: 3, 3
- D-Glutamine and D-glutamate metabolism: 3, 3
- Biotin metabolism: 3, 4
- beta-Alanine metabolism: 3, 2
- Fatty Acid Degradation: 3, 0
- Cysteine Metabolism: 2, 4
- Methane metabolism: 2, 3
- Oxidative Phosphorylation: 2, 2
- Taurine and hypotaurine metabolism: 2, 2
- Transport, Vacuolar: 2, 1
- Inositol phosphate metabolism: 2, 1
- Carbon fixation in photosynthetic organisms: 2, 2
- superpathway of chorismate metabolism: 2, 1
- Lysine degradation: 2, 1
- Butanoate metabolism: 2, 4
- Glutathione metabolism: 2, 2
- adenosylcobalamin biosynthesis II (aerobic): 2, 1
- D-Alanine metabolism: 2, 1
- Transport, extracellular: 2, 1
- long-chain fatty acid activation: 2, 3
- Glycerolipid metabolism: 2, 2
- Lipid A-core biosynthesis (E. coli K-12): 2, 0
- Purine and Pyrimidine Biosynthesis: 1, 2
- Teichoic acid biosynthesis: 1, 2
- superpathway of phospholipid biosynthesis I (bacteria): 1, 1
- Peptidoglycan Metabolism: 1, 1
- Lipoic acid metabolism: 1, 1
- L-idonate degradation: 1, 1
- superoxide radicals degradation: 1, 1
- Oxidoreduction of electron transfer metabolites: 1, 1
- rubber biosynthesis: 1, 1
- heterolactic fermentation: 1, 1
- superpathway of methylglyoxal degradation: 1, 1
- aerobic respiration I (cytochrome c): 1, 2
- acetoin degradation: 1, 1
- ophiobolin F biosynthesis: 1, 2
- Quinone Biosynthesis: 1, 2
- Channel-type facilitator: 1, 2
- Nucleotide Metabolism: 1, 1
- arsenic detoxification (mammals): 1, 1
- Aminobenzoate degradation: 1, 1
- superpathway of histidine, purine, and pyrimidine biosynthesis: 1, 2
- Transport, Outer Membrane Porin: 1, 2
- sedoheptulose bisphosphate bypass: 1, 2
- pentose phosphate pathway (oxidative branch) I: 1, 1
- Fatty acid activation: 1, 3
- Phenylalanine metabolism: 1, 1
- L-lysine biosynthesis I: 1, 0
- superpathway of purine nucleotides de novo biosynthesis II: 1, 0
- Threonine and Lysine Metabolism: 1, 0
- L-leucine degradation I: 1, 0
- Valine, leucine, and isoleucine metabolism: 1, 0
- L-isoleucine degradation I: 1, 0
- Nitrogen metabolism: 1, 0
- Fatty Acid Metabolism: 1, 0
- D-arabinose degradation II: 1, 0

Biomass reaction GramNegativeBiomass auto biomass: 35.5403 H2O + 40.1102 ATP + 0.00309647 NAD + 0.00309647 NADP + 0.00309647 CoA + 0.00309647 FAD + 0.00309647 Pyridoxal phosphate + 0.00309647 S-Adenosyl-L-methionine + 0.219088 L-Glutamate + 0.00309647 Heme + 0.00309647 Mn2+ + 0.50987 Glycine + 0.00309647 Zn2+ + 0.427934 L-Alanine + 0.135407 GTP + 0.285438 L-Lysine + 0.200831 L-Aspartate + 0.00309647 GSH + 0.00309647 Sulfate + 0.246697 L-Arginine + 0.0841036 CTP + 0.219088 L-Glutamine + 0.179456 L-Serine + 0.00309647 TPP + 0.00309647 Cu2+ + 0.127801 L-Methionine + 0.0908319 UTP + 0.00309647 Ca2+ + 0.0472019 L-Tryptophan + 0.154519 L-Phenylalanine + 0.120677 L-Tyrosine + 0.0761465 L-Cysteine + 0.00309647 Tetrahydrofolate + 0.00309647 Cl- + 0.375389 L-Leucine + 0.0125268 dATP + 0.00309647 Putrescine + 0.0792636 L-Histidine + 0.184355 L-Proline + 0.200831 L-Asparagine + 0.00309647 Co2+ + 0.352233 L-Valine + 0.211073 L-Threonine + 0.00309647 Calomide + 0.00309647 10-Formyltetrahydrofolate + 0.00309647 K+ + 0.00309647 Riboflavin + 0.019511 dGTP + 0.00309647 Mg + 0.00309647 Spermidine + 0.241799 L-Isoleucine + 0.00309647 5-Methyltetrahydrofolate + 0.019511 dCTP + 0.0125268 TTP + 0.00309647 Siroheme + 0.0250106 Bactoprenyl diphosphate + 0.00309647 Fe2+ + 0.00309647 fe3 + 0.00309647 ACP + 0.00309647 2-Demethylmenaquinone 8 + 0.0250106 core oligosaccharide lipid A + 0.00309647 Menaquinone 8 + 0.010648 phosphatidylethanolamine dioctadecanoyl + 0.010648 Phosphatidylglycerol dioctadecanoyl + 0.00309647 Ubiquinone-8 + 0.0250106 Peptidoglycan polymer (n subunits) + 0.010648 Diisoheptadecanoylphosphatidylethanolamine + 0.010648 Dianteisoheptadecanoylphosphatidylethanolamine + 0.010648 Diisoheptadecanoylphosphatidylglycerol + 0.010648 Dianteisoheptadecanoylphosphatidylglycerol + 0.010648 Stearoylcardiolipin (B. subtilis) + 0.010648 Isoheptadecanoylcardiolipin (B. subtilis) + 0.010648 Anteisoheptadecanoylcardiolipin (B. subtilis) + Protein biosynthesis + DNA replication + RNA transcription => 40 ADP + 39.9969 Phosphate + 0.484594 PPi + 40 H+ + 0.00309647 Dimethylbenzimidazole + 0.00309647 Cobinamide + Biomass + 0.00309647 apo-ACP + 0.0250106 Peptidoglycan polymer (n-1 subunits)